# Cardiolipin Biosynthesis CL(i-14:0/18:0/18:2(9Z,11Z)/23:0) (SMP0240207, PW241957)

Organism: Homo sapiens
Category: Metabolite Pathway / Metabolic

## Summary
Cardiolipin (CL) is an important component of the inner mitochondrial membrane where it constitutes about 20% of the total lipid composition. It is essential for the optimal function of numerous enzymes that are involved in mitochondrial energy metabolism (Wikipedia). Cardiolipin biosynthesis occurs mainly in the mitochondria, but there also exists an alternative synthesis route for CDP-diacylglycerol that takes place in the endoplasmic reticulum. This second route may supplement this pathway. All membrane-localized enzymes are coloured dark green in the image. First, dihydroxyacetone phosphate (or glycerone phosphate) from glycolysis is used by the cytosolic enzyme glycerol-3-phosphate dehydrogenase [NAD(+)] to synthesize sn-glycerol 3-phosphate. Second, the mitochondrial outer membrane enzyme glycerol-3-phosphate acyltransferase esterifies an acyl-group to the sn-1 position of sn-glycerol 3-phosphate to form 1-acyl-sn-glycerol 3-phosphate (lysophosphatidic acid or LPA). Third, the enzyme 1-acyl-sn-glycerol-3-phosphate acyltransferase converts LPA into phosphatidic acid (PA or 1,2-diacyl-sn-glycerol 3-phosphate) by esterifying an acyl-group to the sn-2 position of the glycerol backbone. PA is then transferred to the inner mitochondrial membrane to continue cardiolipin synthesis. Fourth, magnesium-dependent phosphatidate cytidylyltransferase catalyzes the conversion of PA into CDP-diacylglycerol. Fifth, CDP-diacylglycerol--glycerol-3-phosphate 3-phosphatidyltransferase synthesizes phosphatidylglycerophosphate (PGP). Sixth, phosphatidylglycerophosphatase and protein-tyrosine phosphatase dephosphorylates PGP to form phosphatidylglycerol (PG). Last, cardiolipin synthase catalyzes the synthesis of cardiolipin by transferring a phosphatidyl group from a second CDP-diacylglycerol to PG. It requires a divalent metal cation cofactor.

## Proteins
Glycerol-3-phosphate dehydrogenase [NAD(+)], cytoplasmic (GPD1, P21695); 1-Acyl-sn-glycerol-3-phosphate acyltransferase epsilon (AGPAT5, Q9NUQ2); Phosphatidate cytidylyltransferase 2 (CDS2, O95674); CDP-diacylglycerol--glycerol-3-phosphate 3-phosphatidyltransferase, mitochondrial (PGS1, Q32NB8); Phosphatidylglycerophosphatase and protein-tyrosine phosphatase 1 (PTPMT1, Q8WUK0); Cardiolipin synthase (CRLS1, Q9UJA2); Glycerol-3-phosphate acyltransferase

## Genes in the diagram
GPAM

## Metabolites
Cytidine monophosphate; Cytidine triphosphate; Dihydroxyacetone phosphate; Glycerol 3-phosphate; Isotetradecanoyl-CoA; LysoPA(i-14:0/0:0); NAD; NADH; PG(16:0/16:0); Stearoyl-CoA

## Reactions among these elements
1. Dihydroxyacetone phosphate + NADH => Glycerol 3-phosphate + NAD; enzyme: Glycerol-3-phosphate dehydrogenase [NAD(+)], cytoplasmic (GPD1)
2. Isotetradecanoyl-CoA + Glycerol 3-phosphate => Coenzyme A + LysoPA(i-14:0/0:0); enzyme: Glycerol-3-phosphate acyltransferase (GPAM)

## References
PMID 16678169, PMID 21173190, PMID 22409430, PMID 16460752, PMID 24549054, PMID 7772607, PMID 14702039, PMID 17974005